AGORA2 Escherichia coli KTE232: Histidine metabolism
Organism: Escherichia coli KTE232
16 reactions and 18 genes.

- ATP + 5-Phospho-alpha-D-ribose 1-diphosphate -> Diphosphate + 1-(5-Phosphoribosyl)-ATP in the cytosol. ATP phosphoribosyltransferase (EC 2.4.2.17), encoded by 1169365.3.2203_1.peg.
- Water + 1-(5-Phosphoribosyl)-ATP -> proton + Diphosphate + 1-(5-Phosphoribosyl)-AMP in the cytosol. phosphoribosyl-ATP pyrophosphatase (EC 3.6.1.31), encoded by 1169365.3.2210_5_4.peg.
- Water + 1-(5-Phosphoribosyl)-AMP -> 1-(5-Phosphoribosyl)-5-[(5-phosphoribosylamino)methylideneamino]imidazole-4-carboxamide in the cytosol. phosphoribosyl-AMP cyclohydrolase (EC 3.5.4.19), encoded by 1169365.3.2210_5_4.peg.
- 1-(5-Phosphoribosyl)-5-[(5-phosphoribosylamino)methylideneamino]imidazole-4-carboxamide <-> 5-[(5-phospho-1-deoxyribulos-1-ylamino)methylideneamino]-1-(5-phosphoribosyl)imidazole-4-carboxamide in the cytosol. 1-(5-phosphoribosyl)-5-[(5-phosphoribosylamino)methylideneamino)imidazole-4-carboxamide isomerase (EC 5.3.1.16), encoded by 1169365.3.2208_6.peg.
- L-glutamine + 5-[(5-phospho-1-deoxyribulos-1-ylamino)methylideneamino]-1-(5-phosphoribosyl)imidazole-4-carboxamide -> 5-Amino-1-(5-Phospho-D-ribosyl)imidazole-4-carboxamide + D-erythro-1-(Imidazol-4-yl)glycerol 3-phosphate + L-glutamate + proton in the cytosol. Imidazole-glycerol-3-phosphate synthase (EC 2.4.2.-), encoded by 1169365.3.2207_7.peg.
- D-erythro-1-(Imidazol-4-yl)glycerol 3-phosphate -> Water + 3-(Imidazol-4-yl)-2-oxopropyl phosphate in the cytosol. imidazoleglycerol-phosphate dehydratase (EC 4.2.1.19), encoded by 1169365.3.2206_11_8.peg.
- 2-Oxoglutarate + L-Histidinol phosphate <-> L-glutamate + 3-(Imidazol-4-yl)-2-oxopropyl phosphate in the cytosol. Histidinol-phosphate aminotransferase (EC 2.6.1.9), encoded by 1169365.3.2205_9.peg.
- N-Formimidoyl-L-glutamate + Water + proton -> Formamide + L-glutamate in the cytosol. formimidoylglutamase (EC 3.5.3.8), encoded by WGQ_RS01775.
- Water + L-Histidinol phosphate -> L-Histidinol + hydrogenphosphate in the cytosol. histidinol-phosphatase (EC 3.1.3.15), encoded by 1169365.3.2206_11_8.peg.
- Water + L-Histidinol + 2 Nicotinamide adenine dinucleotide -> 3 proton + L-histidine + 2 Nicotinamide adenine dinucleotide - reduced in the cytosol. histidinol dehydrogenase (EC 1.1.1.23), encoded by 1169365.3.2204_15.peg.
- proton + L-histidine -> Carbon dioxide + Histamine in the cytosol. Histidine Decarboxylase (EC 4.1.1.22, 4.1.1.28), encoded by WGQ_RS02005 or WP_001005579.1.
- L-Histidinol + Nicotinamide adenine dinucleotide <-> proton + L-Histidinal + Nicotinamide adenine dinucleotide - reduced in the cytosol. L-histidinol:NAD+ oxidoreductase, encoded by (WGQ_RS11470 or WP_001543904.1) or (WP_001543904.1 or WGQ_RS11470).
- Water + L-Histidinal + Nicotinamide adenine dinucleotide -> 2 proton + L-histidine + Nicotinamide adenine dinucleotide - reduced in the cytosol. L-histidinal:NAD+ oxidoreductase, encoded by (WP_001543904.1 or WGQ_RS11470) or (WP_001543904.1 or WGQ_RS11470).
- Water + imidazole-4-acetaldehyde + Nicotinamide adenine dinucleotide -> 2 proton + imidazol-4-ylacetate + Nicotinamide adenine dinucleotide - reduced in the cytosol. Imidazole Acetaldeyde Dehydrogenase (EC 1.2.1.3), encoded by WP_001543725.1 or WP_000183976.1 or WP_000153502.1 or WP_001075690.1.
- Water + Indole-3-acetamide -> indole-3-acetate + Ammonium in the cytosol. iad[c] amidohydrolase (EC 3.5.1.4), encoded by WGQ_RS20705.
- Water + N-Formyl-L-aspartate <-> L-aspartate + Formate in the cytosol. N-Formyl-L-aspartate amidohydrolase, encoded by WGQ_RS12975.